Cysteine Metabolism in Escherichia coli str. K-12 substr. MG1655
Subsystem of m9-EX_fru_e10.0Context_Model (extrevaro/e-merlin), a genome-scale metabolic model of Escherichia coli str. K-12 substr. MG1655. It holds 10 reactions and 19 genes.
The model file names no subsystems; reactions are grouped by the subsystem or pathway that their identifiers have in BiGG, VMH, KEGG or MetaCyc, so a group may be only a fragment of its pathway.

- Cys Gly C5H10N2O3S + H2O → L-Cysteine + Glycine in the cytosol. Alanyl aminopeptidase (cys-gly) (EC 3.4.11.1, 3.4.11.2, 3.4.11.23), encoded by pepD or pepN or pepB or pepA.
- L-Cysteine + H2O → Hydrogen sulfide + Ammonium + Pyruvate in the cytosol. Cysteine Desulfhydrase (EC 4.4.1.1, 4.4.1.28, 4.4.1.8), encoded by metC or tnaA.
- O-Acetyl-L-serine + Hydrogen sulfide → Acetate + L-Cysteine + H+ in the cytosol. Cysteine synthase (EC 2.5.1.47, 2.5.1.65), encoded by cysK or cysM.
- Hydrogen cyanide + Mercaptopyruvate → H+ + Pyruvate + Thiocyanate in the cytosol. 3-mercaptopyruvate sulfurtransferase (EC 2.8.1.2), encoded by sseA.
- ATP C10H12N5O13P3 + GTP C10H12N5O14P3 + H2O + Sulfate → Adenosine 5'-phosphosulfate + GDP C10H12N5O11P2 + Phosphate + Diphosphate in the cytosol. Sulfate adenyltransferase (EC 2.7.7.4), encoded by cysN and cysD.
- Adenosine 5'-phosphosulfate + ATP C10H12N5O13P3 → ADP C10H12N5O10P2 + H+ + 3'-Phosphoadenylyl sulfate in the cytosol. Adenylyl-sulfate kinase (EC 2.7.1.25), encoded by cysC.
- 3'-Phosphoadenylyl sulfate + Reduced thioredoxin → 2 H+ + Adenosine 3',5'-bisphosphate + Sulfite + Oxidized thioredoxin in the cytosol. Phosphoadenylyl-sulfate reductase (thioredoxin) (EC 1.8.4.8), encoded by (trxC and cysH) or (cysH and trxA).
- H2O + Adenosine 3',5'-bisphosphate → AMP C10H12N5O7P + Phosphate in the cytosol. 3',5'-bisphosphate nucleotidase (EC 3.1.3.7, 3.1.3.97), encoded by cysQ.
- 5 H+ + 3 NADPH + Sulfite → 3 H2O + Hydrogen sulfide + 3 NADP+ in the cytosol. Sulfite reductase (NADPH2) (EC 1.8.1.2), encoded by cysI and cysJ.
- Acetyl-CoA + L-Serine ⇌ O-Acetyl-L-serine + CoA in the cytosol. Serine O-acetyltransferase (EC 2.3.1.30), encoded by cysE.

Genes: cysC, pepD, pepN, pepB, pepA, cysQ, metC, tnaA, cysK, cysM, sseA, trxC, cysH, trxA, cysN, cysD, cysE, cysI, cysJ